A KEGG organism pathway
Organism: Achromobacter insolitus (Prokaryotes > Bacteria > Betaproteobacteria > Achromobacter) (part 3 of 9)
Projected from a reference pathway through KEGG orthologs, so not all of it need apply to this organism.

Reaction sequence 27
(5) Dephospho-CoA <=> CoA. ATP + Dephospho-CoA <=> ADP + CoA (R00130, EC 2.7.1.24). Catalysed by dephospho-CoA kinase: BUW96_23085.

Reaction sequence 28
(1) Pimeloyl-[acyl-carrier protein] <=> 8-Amino-7-oxononanoate. Pimeloyl-[acyl-carrier protein] + L-Alanine <=> 8-Amino-7-oxononanoate + Acyl-carrier protein + CO2 (R10124, EC 2.3.1.47). Catalysed by 8-amino-7-oxononanoate synthase: BUW96_06525, BUW96_11010.
(2) New starting compound: Pimeloyl-CoA <=> 8-Amino-7-oxononanoate. Pimeloyl-CoA + L-Alanine <=> 8-Amino-7-oxononanoate + CoA + CO2 (R03210, EC 2.3.1.47). Catalysed by 8-amino-7-oxononanoate synthase: BUW96_06525, BUW96_11010.
(3) 8-Amino-7-oxononanoate <=> 7,8-Diaminononanoate. S-Adenosyl-L-methionine + 8-Amino-7-oxononanoate <=> S-Adenosyl-4-methylthio-2-oxobutanoate + 7,8-Diaminononanoate (R03231, EC 2.6.1.62). Catalysed by adenosylmethionine---8-amino-7-oxononanoate aminotransferase: BUW96_11005.
(4) 7,8-Diaminononanoate <=> Dethiobiotin. ATP + 7,8-Diaminononanoate + CO2 <=> ADP + Orthophosphate + Dethiobiotin (R03182, EC 6.3.3.3). Catalysed by dethiobiotin synthetase: BUW96_11020.
(5) Dethiobiotin <=> Biotin. Dethiobiotin + Sulfur donor + 2 S-Adenosyl-L-methionine + 2 e- + 2 H+ <=> Biotin + 2 L-Methionine + 2 5'-Deoxyadenosine (R01078, EC 2.8.1.6). Catalysed by biotin synthase: BUW96_14615.

Reaction sequence 29
(1) D-Galactonate <=> 2-Dehydro-3-deoxy-D-galactonate. D-Galactonate <=> 2-Dehydro-3-deoxy-D-galactonate + H2O (R03033, EC 4.2.1.6). Catalysed by galactonate dehydratase: BUW96_28950.
(2) 2-Dehydro-3-deoxy-D-galactonate <=> 2-Dehydro-3-deoxy-6-phospho-D-galactonate. ATP + 2-Dehydro-3-deoxy-D-galactonate <=> ADP + 2-Dehydro-3-deoxy-6-phospho-D-galactonate (R03387, EC 2.7.1.58). Catalysed by 2-dehydro-3-deoxygalactonokinase: BUW96_28960.
(3) 2-Dehydro-3-deoxy-6-phospho-D-galactonate <=> D-Glyceraldehyde 3-phosphate. 2-Dehydro-3-deoxy-6-phospho-D-galactonate <=> Pyruvate + D-Glyceraldehyde 3-phosphate (R01064, EC 4.1.2.21). Catalysed by 2-dehydro-3-deoxyphosphogalactonate aldolase: BUW96_28955.
(4) D-Glyceraldehyde 3-phosphate <=> 3-Phospho-D-glyceroyl phosphate. D-Glyceraldehyde 3-phosphate + Orthophosphate + NAD+ <=> 3-Phospho-D-glyceroyl phosphate + NADH + H+ (R01061, EC 1.2.1.12). Catalysed by glyceraldehyde 3-phosphate dehydrogenase (phosphorylating): BUW96_14370.
(5) 3-Phospho-D-glyceroyl phosphate <=> 3-Phospho-D-glycerate. ATP + 3-Phospho-D-glycerate <=> ADP + 3-Phospho-D-glyceroyl phosphate (R01512, EC 2.7.2.3). Catalysed by phosphoglycerate kinase: BUW96_14365.

Reaction sequence 30
(1) IMP <=> N6-(1,2-Dicarboxyethyl)-AMP. GTP + IMP + L-Aspartate <=> GDP + Orthophosphate + N6-(1,2-Dicarboxyethyl)-AMP (R01135, EC 6.3.4.4). Catalysed by adenylosuccinate synthase: BUW96_01285.
(2) N6-(1,2-Dicarboxyethyl)-AMP <=> AMP. N6-(1,2-Dicarboxyethyl)-AMP <=> Fumarate + AMP (R01083, EC 4.3.2.2). Catalysed by adenylosuccinate lyase: BUW96_00320.
(3) AMP <=> ADP. ATP + AMP <=> 2 ADP (R00127, EC 2.7.4.3). Catalysed by adenylate kinase: BUW96_09985.
(4) ADP <=> ATP. ATP + NDP <=> ADP + Nucleoside triphosphate (R00331, EC 2.7.4.6). Catalysed by nucleoside-diphosphate kinase: BUW96_01215.

Reaction sequence 31
(1) L-Arginine <=> Agmatine. L-Arginine <=> Agmatine + CO2 (R00566, EC 4.1.1.19). Catalysed by arginine decarboxylase: BUW96_16905, BUW96_29305.
(2) Agmatine <=> Putrescine. Agmatine + H2O <=> Putrescine + Urea (R01157, EC 3.5.3.11). Catalysed by agmatinase: BUW96_05395, BUW96_13790, BUW96_14055.
(3) New starting compound: S-Adenosyl-L-methionine <=> S-Adenosylmethioninamine. S-Adenosyl-L-methionine + H+ <=> S-Adenosylmethioninamine + CO2 (R00178, EC 4.1.1.50). Catalysed by S-adenosylmethionine decarboxylase: BUW96_11150.
(4) S-Adenosylmethioninamine + Putrescine <=> Spermidine. S-Adenosylmethioninamine + Putrescine <=> 5'-Methylthioadenosine + Spermidine (R01920, EC 2.5.1.16). Catalysed by spermidine synthase: BUW96_01825, BUW96_05980, BUW96_11170, BUW96_27025.

Reaction sequence 32
(1) D-Ribulose 5-phosphate <=> D-Arabinose 5-phosphate. D-Arabinose 5-phosphate <=> D-Ribulose 5-phosphate (R01530, EC 5.3.1.13). Catalysed by arabinose-5-phosphate isomerase: BUW96_23950.
(2) D-Arabinose 5-phosphate <=> 3-Deoxy-D-manno-octulosonate 8-phosphate. 3-Deoxy-D-manno-octulosonate 8-phosphate + Orthophosphate <=> Phosphoenolpyruvate + D-Arabinose 5-phosphate + H2O (R03254, EC 2.5.1.55). Catalysed by 2-dehydro-3-deoxyphosphooctonate aldolase (KDO 8-P synthase): BUW96_09460.
(3) 3-Deoxy-D-manno-octulosonate 8-phosphate <=> 3-Deoxy-D-manno-octulosonate. 3-Deoxy-D-manno-octulosonate 8-phosphate + H2O <=> 3-Deoxy-D-manno-octulosonate + Orthophosphate (R03350, EC 3.1.3.45). Catalysed by 3-deoxy-D-manno-octulosonate 8-phosphate phosphatase (KDO 8-P phosphatase): BUW96_23955.
(4) 3-Deoxy-D-manno-octulosonate <=> CMP-3-deoxy-D-manno-octulosonate. CTP + 3-Deoxy-D-manno-octulosonate <=> Diphosphate + CMP-3-deoxy-D-manno-octulosonate (R03351, EC 2.7.7.38). Catalysed by 3-deoxy-manno-octulosonate cytidylyltransferase (CMP-KDO synthetase): BUW96_09980.

Reaction sequence 33
(1) Glycine + Lipoylprotein <=> [Protein]-S8-aminomethyldihydrolipoyllysine + CO2 (R03425, EC 1.4.4.2). Catalysed by glycine cleavage system P protein (glycine dehydrogenase): BUW96_16875.
(2) [Protein]-S8-aminomethyldihydrolipoyllysine + Tetrahydrofolate <=> Dihydrolipoylprotein + 5,10-Methylenetetrahydrofolate + Ammonia (R04125, EC 2.1.2.10). Catalysed by glycine cleavage system T protein (aminomethyltransferase): BUW96_16885.
(3) Dihydrolipoylprotein <=> Lipoylprotein. Dihydrolipoylprotein + NAD+ <=> Lipoylprotein + NADH + H+ (R03815, EC 1.8.1.4). Catalysed by dihydrolipoyl dehydrogenase: BUW96_03255, BUW96_03685, BUW96_06995, BUW96_13445, BUW96_18175, BUW96_28365.
(4) From the substrate of step 2: Glycine + Tetrahydrofolate <=> Ammonia + 5,10-Methylenetetrahydrofolate. Glycine + Tetrahydrofolate + NAD+ <=> 5,10-Methylenetetrahydrofolate + Ammonia + CO2 + NADH + H+ (R01221, EC 1.4.1.27). Catalysed by glycine cleavage system P protein (glycine dehydrogenase): BUW96_16875; dihydrolipoyl dehydrogenase: BUW96_03255, BUW96_03685, BUW96_06995, BUW96_13445, BUW96_18175, BUW96_28365; glycine cleavage system T protein (aminomethyltransferase): BUW96_16885; glycine cleavage system H protein: BUW96_16880.

Reaction sequence 34
(1) Nitrate <=> Nitrite. Nitrite + Acceptor + H2O <=> Nitrate + Reduced acceptor (R00798, EC 1.7.99.-). Catalysed by nitrate reductase / nitrite oxidoreductase, alpha subunit: BUW96_04895; nitrate reductase / nitrite oxidoreductase, beta subunit: BUW96_04900; assimilatory nitrate reductase catalytic subunit: BUW96_14440; nitrate reductase gamma subunit: BUW96_04910; nitrate reductase (cytochrome): BUW96_02555; nitrate reductase (cytochrome), electron transfer subunit: BUW96_02550. Alternatively: Nitrate + Hydroquinone <=> Nitrite + Quinone + H2O (R09497, EC 1.7.5.1). Catalysed by nitrate reductase / nitrite oxidoreductase, alpha subunit: BUW96_04895; nitrate reductase / nitrite oxidoreductase, beta subunit: BUW96_04900; nitrate reductase gamma subunit: BUW96_04910. Alternatively: 2 Ferrocytochrome + Nitrate <=> 2 Ferricytochrome + Nitrite + H2O (R03071, EC 1.9.6.1). Catalysed by nitrate reductase (cytochrome): BUW96_02555.
(2) Nitrite <=> Ammonia. Ammonia + 3 NAD+ + 2 H2O <=> Nitrite + 3 NADH + 3 H+ (R00787, EC 1.7.1.15, 1.7.1.4). Catalysed by nitrite reductase (NADH) large subunit: BUW96_08925; nitrite reductase (NADH) small subunit: BUW96_08930; nitrite reductase [NAD(P)H] large subunit: BUW96_14445.

Reaction sequence 35
(1) Catechol <=> cis,cis-Muconate. Catechol + Oxygen <=> cis,cis-Muconate (R00817, EC 1.13.11.1). Catalysed by catechol 1,2-dioxygenase: BUW96_17375.
(2) cis,cis-Muconate <=> (S)-5-Oxo-2,5-dihydrofuran-2-acetate (R06989, EC 5.5.1.1). Catalysed by muconate cycloisomerase: BUW96_17380.
(3) (S)-5-Oxo-2,5-dihydrofuran-2-acetate <=> 2-Oxo-2,3-dihydrofuran-5-acetate (R06990, EC 5.3.3.4). Catalysed by muconolactone D-isomerase: BUW96_23200.
(4) 2-Oxo-2,3-dihydrofuran-5-acetate <=> 3-Oxoadipate. 2-Oxo-2,3-dihydrofuran-5-acetate + H2O <=> 3-Oxoadipate (R02991, EC 3.1.1.24). Catalysed by 3-oxoadipate enol-lactonase: BUW96_10740, BUW96_23210, BUW96_27550.

Reaction sequence 36
(1) 3-Methyl-2-oxobutanoic acid + Acetyl-CoA <=> alpha-Isopropylmalate. alpha-Isopropylmalate + CoA <=> Acetyl-CoA + 3-Methyl-2-oxobutanoic acid + H2O (R01213, EC 2.3.3.13). Catalysed by 2-isopropylmalate synthase: BUW96_23140, BUW96_26445.
(2) alpha-Isopropylmalate => (2R,3S)-3-Isopropylmalate. alpha-Isopropylmalate <=> 2-Isopropylmaleate + H2O (R03968, EC 4.2.1.33). Catalysed by 3-isopropylmalate/(R)-2-methylmalate dehydratase large subunit: BUW96_01545, BUW96_03535, BUW96_24430; 3-isopropylmalate/(R)-2-methylmalate dehydratase small subunit: BUW96_01550, BUW96_03540, BUW96_24425. Then: (2R,3S)-3-Isopropylmalate <=> 2-Isopropylmaleate + H2O (R04001, EC 4.2.1.33). Catalysed by 3-isopropylmalate/(R)-2-methylmalate dehydratase large subunit: BUW96_01545, BUW96_03535, BUW96_24430; 3-isopropylmalate/(R)-2-methylmalate dehydratase small subunit: BUW96_01550, BUW96_03540, BUW96_24425.
(3) (2R,3S)-3-Isopropylmalate <=> 4-Methyl-2-oxopentanoate. (2R,3S)-3-Isopropylmalate + NAD+ <=> (2S)-2-Isopropyl-3-oxosuccinate + NADH + H+ (R04426, EC 1.1.1.85). Catalysed by 3-isopropylmalate dehydrogenase: BUW96_01555. Then: 4-Methyl-2-oxopentanoate + CO2 <=> (2S)-2-Isopropyl-3-oxosuccinate (R01652). Non-enzymatic.

Reaction sequence 37 (genes listed for only part of it)
(1) Acetyl-CoA <=> Malonyl-CoA. ATP + Acetyl-CoA + HCO3- <=> ADP + Orthophosphate + Malonyl-CoA (R00742, EC 6.4.1.2). Catalysed by acetyl-CoA carboxylase, biotin carboxylase subunit: BUW96_22685; acetyl-CoA carboxylase carboxyl transferase subunit alpha: BUW96_11940; acetyl-CoA carboxylase carboxyl transferase subunit beta: BUW96_18765; acetyl-CoA carboxylase biotin carboxyl carrier protein: BUW96_22690.
(2) Malonyl-CoA <=> Malonyl-[acyl-carrier protein]. Malonyl-CoA + Acyl-carrier protein <=> CoA + Malonyl-[acyl-carrier protein] (R01626, EC 2.3.1.39). Catalysed by [acyl-carrier-protein] S-malonyltransferase: BUW96_18675.
(3) From the substrate of step 1: Acetyl-CoA <=> Acetyl-[acyl-carrier protein]. Reaction R01624. No gene is listed for this step.
(4) Acetyl-[acyl-carrier protein] + Malonyl-[acyl-carrier protein] <=> Acetoacetyl-[acp]. Reaction R04355 (BUW96_18660), as in step 1 of reaction sequence 1.
* Alternative to steps 3-4: Acetyl-CoA + Malonyl-[acyl-carrier protein] <=> Acetoacetyl-[acp]. Acetyl-CoA + Malonyl-[acyl-carrier protein] <=> Acetoacetyl-[acp] + CoA + CO2 (R10707, EC 2.3.1.180). Catalysed by 3-oxoacyl-[acyl-carrier-protein] synthase III: BUW96_18680, BUW96_24895.

Reaction sequence 38
(1) D-Glucose 1-phosphate <=> dTDP-glucose. dTTP + D-Glucose 1-phosphate <=> Diphosphate + dTDP-glucose (R02328, EC 2.7.7.24). Catalysed by glucose-1-phosphate thymidylyltransferase: BUW96_24810.
(2) dTDP-glucose <=> dTDP-4-oxo-6-deoxy-D-glucose. dTDP-glucose <=> dTDP-4-oxo-6-deoxy-D-glucose + H2O (R06513, EC 4.2.1.46). Catalysed by dTDP-glucose 4,6-dehydratase: BUW96_24785.
(3) dTDP-4-oxo-6-deoxy-D-glucose <=> dTDP-4-dehydro-beta-L-rhamnose (R06514, EC 5.1.3.13). Catalysed by dTDP-4-dehydrorhamnose 3,5-epimerase: BUW96_24585.
(4) dTDP-4-dehydro-beta-L-rhamnose <=> dTDP-L-rhamnose. dTDP-L-rhamnose + NADP+ <=> dTDP-4-dehydro-beta-L-rhamnose + NADPH + H+ (R02777, EC 1.1.1.133). Catalysed by dTDP-4-dehydrorhamnose reductase: BUW96_24580.

Reaction sequence 39
(1) Octanoyl-[acp] <=> [Lipoyl-carrier protein E2]-N6-octanoyl-L-lysine. Octanoyl-[acp] + Lipoyl-carrier protein E2 <=> [Lipoyl-carrier protein E2]-N6-octanoyl-L-lysine + Acyl-carrier protein (R12427, EC 2.3.1.181). Catalysed by lipoyl(octanoyl) transferase: BUW96_24605.
(2) [Lipoyl-carrier protein E2]-N6-octanoyl-L-lysine <=> Enzyme N6-(dihydrolipoyl)lysine. [Lipoyl-carrier protein E2]-N6-octanoyl-L-lysine + [Fe-S] cluster scaffold protein carrying a [4Fe-4S]2+ cluster + 2 S-Adenosyl-L-methionine + 2 Reduced [2Fe-2S] ferredoxin + 8 H+ <=> Enzyme N6-(dihydrolipoyl)lysine + [Fe-S] cluster scaffold protein + 2 Hydrogen sulfide + 4 Fe2+ + 2 L-Methionine + 2 5'-Deoxyadenosine + 2 Oxidized [2Fe-2S] ferredoxin (R12423, EC 2.8.1.8). Catalysed by lipoyl synthase: BUW96_24590.
(3) From the substrate of step 1: Octanoyl-[acp] <=> [Glycine cleavage system H]-N6-octanoyl-L-lysine. Octanoyl-[acp] + Glycine cleavage system H <=> [Glycine cleavage system H]-N6-octanoyl-L-lysine + Acyl-carrier protein (R12428, EC 2.3.1.181). Catalysed by lipoyl(octanoyl) transferase: BUW96_24605.
(4) [Glycine cleavage system H]-N6-octanoyl-L-lysine <=> Dihydrolipoylprotein. [Glycine cleavage system H]-N6-octanoyl-L-lysine + [Fe-S] cluster scaffold protein carrying a [4Fe-4S]2+ cluster + 2 S-Adenosyl-L-methionine + 2 Reduced [2Fe-2S] ferredoxin + 8 H+ <=> Dihydrolipoylprotein + [Fe-S] cluster scaffold protein + 2 Hydrogen sulfide + 4 Fe2+ + 2 L-Methionine + 2 5'-Deoxyadenosine + 2 Oxidized [2Fe-2S] ferredoxin (R12424, EC 2.8.1.8). Catalysed by lipoyl synthase: BUW96_24590.

Reaction sequence 40
(1) UDP-N-acetyl-alpha-D-glucosamine <=> UDP-2-acetamido-2,6-dideoxy-beta-L-arabino-hexos-4-ulose. UDP-N-acetyl-alpha-D-glucosamine <=> UDP-2-acetamido-2,6-dideoxy-beta-L-arabino-hexos-4-ulose + H2O (R09697, EC 4.2.1.115). Catalysed by UDP-N-acetylglucosamine 4,6-dehydratase: BUW96_24740.
(2) UDP-2-acetamido-2,6-dideoxy-beta-L-arabino-hexos-4-ulose <=> UDP-2-acetamido-2,6-dideoxy-beta-L-lyxo-4-hexulose (R12553, EC 1.1.1.367). Catalysed by UDP-2-acetamido-2,6-beta-L-arabino-hexul-4-ose reductase: BUW96_24745.
(3) UDP-2-acetamido-2,6-dideoxy-beta-L-lyxo-4-hexulose <=> UDP-2-acetamido-2,6-dideoxy-beta-L-talose. UDP-2-acetamido-2,6-dideoxy-beta-L-lyxo-4-hexulose + NADPH + H+ <=> UDP-2-acetamido-2,6-dideoxy-beta-L-talose + NADP+ (R12552, EC 1.1.1.367). Catalysed by UDP-2-acetamido-2,6-beta-L-arabino-hexul-4-ose reductase: BUW96_24745.
(4) UDP-2-acetamido-2,6-dideoxy-beta-L-talose <=> UDP-N-acetyl-beta-L-fucosamine (R10676, EC 5.1.3.28). Catalysed by UDP-N-acetyl-L-fucosamine synthase: BUW96_24750.

Reaction sequence 41
(1) L-Ornithine <=> L-Glutamate 5-semialdehyde. L-Ornithine + 2-Oxoglutarate <=> L-Glutamate 5-semialdehyde + L-Glutamate (R00667, EC 2.6.1.13). Catalysed by ornithine--oxo-acid transaminase: BUW96_06355.
(2) L-Glutamate 5-semialdehyde <=> (S)-1-Pyrroline-5-carboxylate. L-Glutamate 5-semialdehyde <=> (S)-1-Pyrroline-5-carboxylate + H2O (R03314). Non-enzymatic.
(3) (S)-1-Pyrroline-5-carboxylate <=> L-Proline. L-Proline + NAD+ <=> (S)-1-Pyrroline-5-carboxylate + NADH + H+ (R01248, EC 1.5.1.2). Catalysed by pyrroline-5-carboxylate reductase: BUW96_06465. Alternatively: L-Proline + NADP+ <=> (S)-1-Pyrroline-5-carboxylate + NADPH + H+ (R01251, EC 1.5.1.2). Catalysed by pyrroline-5-carboxylate reductase: BUW96_06465.
(4) L-Proline <=> (S)-1-Pyrroline-5-carboxylate. L-Proline + Quinone <=> (S)-1-Pyrroline-5-carboxylate + Hydroquinone (R01253, EC 1.5.5.2). Catalysed by proline dehydrogenase: BUW96_02125; RHH-type transcriptional regulator, proline utilization regulon repressor / proline dehydrogenase / delta 1-pyrroline-5-carboxylate dehydrogenase: putA (BUW96_09885).

Reaction sequence 42
(1) 5-(2-Hydroxyethyl)-4-methylthiazole <=> 4-Methyl-5-(2-phosphooxyethyl)thiazole. ATP + 5-(2-Hydroxyethyl)-4-methylthiazole <=> ADP + 4-Methyl-5-(2-phosphooxyethyl)thiazole (R04448, EC 2.7.1.50). Catalysed by hydroxyethylthiazole kinase: BUW96_09100.
(2) New starting compound: 4-Amino-5-hydroxymethyl-2-methylpyrimidine <=> 4-Amino-2-methyl-5-(phosphooxymethyl)pyrimidine. ATP + 4-Amino-5-hydroxymethyl-2-methylpyrimidine <=> ADP + 4-Amino-2-methyl-5-(phosphooxymethyl)pyrimidine (R03471, EC 2.7.1.49). Catalysed by hydroxymethylpyrimidine/phosphomethylpyrimidine kinase: BUW96_22835, BUW96_28165.
(3) 4-Amino-2-methyl-5-(phosphooxymethyl)pyrimidine <=> 4-Amino-5-hydroxymethyl-2-methylpyrimidine diphosphate. ATP + 4-Amino-2-methyl-5-(phosphooxymethyl)pyrimidine <=> ADP + 4-Amino-5-hydroxymethyl-2-methylpyrimidine diphosphate (R04509, EC 2.7.4.7). Catalysed by hydroxymethylpyrimidine/phosphomethylpyrimidine kinase: BUW96_22835, BUW96_28165.
(4) 4-Amino-5-hydroxymethyl-2-methylpyrimidine diphosphate + 4-Methyl-5-(2-phosphooxyethyl)thiazole <=> Thiamin monophosphate. 4-Amino-5-hydroxymethyl-2-methylpyrimidine diphosphate + 4-Methyl-5-(2-phosphooxyethyl)thiazole <=> Diphosphate + Thiamin monophosphate (R03223, EC 2.5.1.3). Catalysed by thiamine-phosphate pyrophosphorylase: BUW96_22840.

Reaction sequence 43
(1) UDP-N-acetyl-alpha-D-glucosamine <=> UDP-N-acetyl-2-amino-2-deoxy-D-glucuronate. UDP-N-acetyl-alpha-D-glucosamine + 2 NAD+ + H2O <=> UDP-N-acetyl-2-amino-2-deoxy-D-glucuronate + 2 NADH + 2 H+ (R00421, EC 1.1.1.136). Catalysed by UDP-N-acetyl-D-glucosamine/UDP-N-acetyl-D-galactosamine dehydrogenase: BUW96_06540, BUW96_16785, BUW96_26930.
(2) UDP-N-acetyl-2-amino-2-deoxy-D-glucuronate <=> UDP-N-acetyl-D-galactosaminuronic acid (R08706, EC 5.1.3.45). Catalysed by UDP-N-acetylglucosamine/UDP-N-acetyl-alpha-D-glucosaminouronate 4-epimerase: BUW96_16780.
(3) From the substrate of step 1: UDP-N-acetyl-alpha-D-glucosamine <=> UDP-N-acetyl-D-galactosamine (R00418, EC 5.1.3.7). Catalysed by UDP-N-acetylglucosamine/UDP-N-acetyl-alpha-D-glucosaminouronate 4-epimerase: BUW96_16780.
(4) UDP-N-acetyl-D-galactosamine <=> UDP-N-acetyl-D-galactosaminuronic acid. UDP-N-acetyl-D-galactosamine + 2 NAD+ + H2O <=> UDP-N-acetyl-D-galactosaminuronic acid + 2 NADH + 2 H+ (R06894, EC 1.1.1.-). Catalysed by UDP-N-acetyl-D-glucosamine/UDP-N-acetyl-D-galactosamine dehydrogenase: BUW96_06540, BUW96_16785, BUW96_26930.

Reaction sequence 44
(1) 1,6-Anhydro-N-acetyl-beta-muramate <=> N-Acetylmuramic acid 6-phosphate. ATP + 1,6-Anhydro-N-acetyl-beta-muramate + H2O <=> ADP + N-Acetylmuramic acid 6-phosphate (R12755, EC 2.7.1.170). Catalysed by anhydro-N-acetylmuramic acid kinase: BUW96_22480.
(2) N-Acetylmuramic acid 6-phosphate <=> N-Acetylmuramate. N-Acetylmuramic acid 6-phosphate + H2O <=> N-Acetylmuramate + Orthophosphate (R11785, EC 3.1.3.105). Catalysed by N-acetyl-D-muramate 6-phosphate phosphatase: BUW96_17840.
(3) N-Acetylmuramate <=> N-Acetylmuramic acid alpha-1-phosphate. N-Acetylmuramate + ATP <=> N-Acetylmuramic acid alpha-1-phosphate + ADP (R11024, EC 2.7.1.221). Catalysed by N-acetylmuramate 1-kinase: BUW96_21355.
(4) N-Acetylmuramic acid alpha-1-phosphate <=> UDP-N-acetylmuramate. N-Acetylmuramic acid alpha-1-phosphate + UTP <=> UDP-N-acetylmuramate + Diphosphate (R11025, EC 2.7.7.99). Catalysed by N-acetyl-alpha-D-muramate 1-phosphate uridylyltransferase: BUW96_21360.

Reaction sequence 45
(1) 3-Phospho-D-glycerate <=> 3-Phosphonooxypyruvate. 3-Phospho-D-glycerate + NAD+ <=> 3-Phosphonooxypyruvate + NADH + H+ (R01513, EC 1.1.1.95). Catalysed by D-3-phosphoglycerate dehydrogenase / 2-oxoglutarate reductase: BUW96_28095.
(2) 3-Phosphonooxypyruvate <=> O-Phospho-L-serine. O-Phospho-L-serine + 2-Oxoglutarate <=> 3-Phosphonooxypyruvate + L-Glutamate (R04173, EC 2.6.1.52). Catalysed by phosphoserine aminotransferase: BUW96_17820, BUW96_29385.
(3) O-Phospho-L-serine <=> L-Serine. O-Phospho-L-serine + H2O <=> L-Serine + Orthophosphate (R00582, EC 3.1.3.3). Catalysed by phosphoserine phosphatase: BUW96_06940, BUW96_19035.

Reaction sequence 46
(1) Chorismate <=> Prephenate (R01715, EC 5.4.99.5). Catalysed by chorismate mutase / prephenate dehydratase: BUW96_08590, BUW96_17815.
(2) Prephenate <=> Phenylpyruvate. Prephenate <=> Phenylpyruvate + H2O + CO2 (R01373, EC 4.2.1.51). Catalysed by chorismate mutase / prephenate dehydratase: BUW96_08590, BUW96_17815.
(3) Phenylpyruvate <=> L-Phenylalanine. L-Phenylalanine + 2-Oxoglutarate <=> Phenylpyruvate + L-Glutamate (R00694, EC 2.6.1.1, 2.6.1.57, 2.6.1.9). Catalysed by aspartate aminotransferase: BUW96_22790; histidinol-phosphate aminotransferase: BUW96_01255, BUW96_17810, BUW96_26705; aromatic-amino-acid transaminase: BUW96_09310.

Reaction sequence 47
(1) L-Glutamate <=> L-Glutamyl 5-phosphate. ATP + L-Glutamate <=> ADP + L-Glutamyl 5-phosphate (R00239, EC 2.7.2.11). Catalysed by glutamate 5-kinase: BUW96_23650.
(2) L-Glutamyl 5-phosphate <=> L-Glutamate 5-semialdehyde. L-Glutamate 5-semialdehyde + Orthophosphate + NADP+ <=> L-Glutamyl 5-phosphate + NADPH + H+ (R03313, EC 1.2.1.41). Catalysed by glutamate-5-semialdehyde dehydrogenase: BUW96_13085.
(3) L-Glutamate 5-semialdehyde <=> (S)-1-Pyrroline-5-carboxylate. L-Glutamate 5-semialdehyde <=> (S)-1-Pyrroline-5-carboxylate + H2O (R03314). Non-enzymatic.
(4) (S)-1-Pyrroline-5-carboxylate <=> L-Proline. Reaction R01251 (BUW96_06465), as in step 3 of reaction sequence 41.

Reaction sequence 48
(1) Phosphatidylethanolamine <=> Phosphatidyl-N-methylethanolamine. S-Adenosyl-L-methionine + Phosphatidylethanolamine <=> S-Adenosyl-L-homocysteine + Phosphatidyl-N-methylethanolamine (R02056, EC 2.1.1.17). Catalysed by phosphatidylethanolamine/phosphatidyl-N-methylethanolamine N-methyltransferase: BUW96_05690.
(2) Phosphatidyl-N-methylethanolamine <=> Phosphatidyl-N-dimethylethanolamine. S-Adenosyl-L-methionine + Phosphatidyl-N-methylethanolamine <=> S-Adenosyl-L-homocysteine + Phosphatidyl-N-dimethylethanolamine (R03424, EC 2.1.1.71). Catalysed by phosphatidylethanolamine/phosphatidyl-N-methylethanolamine N-methyltransferase: BUW96_05690.
(3) Phosphatidyl-N-dimethylethanolamine <=> Phosphatidylcholine. S-Adenosyl-L-methionine + Phosphatidyl-N-dimethylethanolamine <=> S-Adenosyl-L-homocysteine + Phosphatidylcholine (R01320, EC 2.1.1.71). Catalysed by phosphatidylethanolamine/phosphatidyl-N-methylethanolamine N-methyltransferase: BUW96_05690.

Reaction sequence 49
(1) Phosphatidate <=> CDP-diacylglycerol. CTP + Phosphatidate <=> Diphosphate + CDP-diacylglycerol (R01799, EC 2.7.7.41). Catalysed by phosphatidate cytidylyltransferase: BUW96_04100.
(2) CDP-diacylglycerol <=> Phosphatidylserine. CDP-diacylglycerol + L-Serine <=> CMP + Phosphatidylserine (R01800, EC 2.7.8.8). Catalysed by CDP-diacylglycerol---serine O-phosphatidyltransferase: BUW96_20055.
(3) Phosphatidylserine <=> Phosphatidylethanolamine. Phosphatidylserine <=> Phosphatidylethanolamine + CO2 (R02055, EC 4.1.1.65). Catalysed by phosphatidylserine decarboxylase: BUW96_06320.

Reaction sequence 50
(1) Carbamoyl phosphate + L-Ornithine <=> L-Citrulline. Carbamoyl phosphate + L-Ornithine <=> Orthophosphate + L-Citrulline (R01398, EC 2.1.3.3). Catalysed by ornithine carbamoyltransferase: BUW96_00570.
(2) L-Citrulline + L-Aspartate <=> N-(L-Arginino)succinate. ATP + L-Citrulline + L-Aspartate <=> AMP + Diphosphate + N-(L-Arginino)succinate (R01954, EC 6.3.4.5). Catalysed by argininosuccinate synthase: BUW96_00540.
(3) N-(L-Arginino)succinate <=> L-Arginine + Fumarate. N-(L-Arginino)succinate <=> Fumarate + L-Arginine (R01086, EC 4.3.2.1). Catalysed by argininosuccinate lyase: BUW96_03345, BUW96_29440.

Reaction sequence 51
(1) D-Fructose 6-phosphate <=> D-Mannose 6-phosphate. D-Mannose 6-phosphate <=> D-Fructose 6-phosphate (R00772, EC 5.3.1.8). Catalysed by mannose-1-phosphate guanylyltransferase / mannose-6-phosphate isomerase: BUW96_11630.
(2) D-Mannose 6-phosphate <=> D-Mannose 1-phosphate (R01818, EC 5.4.2.8). Catalysed by phosphomannomutase / phosphoglucomutase: BUW96_11605, BUW96_16740.
(3) D-Mannose 1-phosphate <=> GDP-mannose. GTP + D-Mannose 1-phosphate <=> Diphosphate + GDP-mannose (R00885, EC 2.7.7.13). Catalysed by mannose-1-phosphate guanylyltransferase / mannose-6-phosphate isomerase: BUW96_11630.

Reaction sequence 52
(1) L-Glutamate <=> gamma-L-Glutamyl-L-cysteine. ATP + L-Glutamate + L-Cysteine <=> ADP + Orthophosphate + gamma-L-Glutamyl-L-cysteine (R00894, EC 6.3.2.2). Catalysed by glutamate---cysteine ligase: BUW96_27985; glutamate---cysteine ligase / carboxylate-amine ligase: BUW96_23750.
(2) gamma-L-Glutamyl-L-cysteine <=> Glutathione. ATP + gamma-L-Glutamyl-L-cysteine + Glycine <=> ADP + Orthophosphate + Glutathione (R00497, EC 6.3.2.3). Catalysed by glutathione synthase: BUW96_01705.

Reaction sequence 53
(1) Acetyl-CoA <=> Acetyl phosphate. Acetyl-CoA + Orthophosphate <=> CoA + Acetyl phosphate (R00230, EC 2.3.1.8). Catalysed by phosphate acetyltransferase: BUW96_04455, BUW96_14340.
(2) Acetyl phosphate <=> Acetate. ATP + Acetate <=> ADP + Acetyl phosphate (R00315, EC 2.7.2.1). Catalysed by acetate kinase: BUW96_14345.

Reaction sequence 54
(1) GDP-mannose <=> GDP-4-dehydro-6-deoxy-D-mannose. GDP-mannose <=> GDP-4-dehydro-6-deoxy-D-mannose + H2O (R00888, EC 4.2.1.47). Catalysed by GDPmannose 4,6-dehydratase: BUW96_11640.
(2) GDP-4-dehydro-6-deoxy-D-mannose <=> GDP-L-fucose. GDP-L-fucose + NADP+ <=> GDP-4-dehydro-6-deoxy-D-mannose + NADPH + H+ (R05692, EC 1.1.1.271). Catalysed by GDP-L-fucose synthase: BUW96_11645.

Reaction sequence 55 (genes listed for only part of it)
(1) GTP <=> Formamidopyrimidine nucleoside triphosphate. Reaction R00428 (BUW96_04525, BUW96_17220), as in step 1 of reaction sequence 11.
(2) Formamidopyrimidine nucleoside triphosphate <=> 2,5-Diaminopyrimidine nucleoside triphosphate. Reaction R05046 (BUW96_04525, BUW96_17220), as in step 2 of reaction sequence 11.
(3) 2,5-Diaminopyrimidine nucleoside triphosphate <=> 2,5-Diamino-6-(5'-triphosphoryl-3',4'-trihydroxy-2'-oxopentyl)-amino-4-oxopyrimidine. Reaction R05048 (BUW96_04525, BUW96_17220), as in step 3 of reaction sequence 11.
(4) 2,5-Diamino-6-(5'-triphosphoryl-3',4'-trihydroxy-2'-oxopentyl)-amino-4-oxopyrimidine <=> 7,8-Dihydroneopterin 3'-triphosphate. Reaction R04639 (BUW96_04525, BUW96_17220), as in step 4 of reaction sequence 11.
(5) 7,8-Dihydroneopterin 3'-triphosphate <=> Dihydroneopterin phosphate. Reaction R04638. No gene is listed for this step.
(6) Dihydroneopterin phosphate <=> 7,8-Dihydroneopterin. Reaction R04621. No gene is listed for this step.
(7) 7,8-Dihydroneopterin <=> 6-(Hydroxymethyl)-7,8-dihydropterin. 7,8-Dihydroneopterin <=> Glycolaldehyde + 6-(Hydroxymethyl)-7,8-dihydropterin (R03504, EC 4.1.2.25). Catalysed by 7,8-dihydroneopterin aldolase/epimerase/oxygenase: BUW96_27520.
(8) 6-(Hydroxymethyl)-7,8-dihydropterin <=> 6-Hydroxymethyl-7,8-dihydropterin diphosphate. ATP + 6-(Hydroxymethyl)-7,8-dihydropterin <=> AMP + 6-Hydroxymethyl-7,8-dihydropterin diphosphate (R03503, EC 2.7.6.3). Catalysed by 2-amino-4-hydroxy-6-hydroxymethyldihydropteridine diphosphokinase: BUW96_21175.
(9) From the product of step 7: 6-(Hydroxymethyl)-7,8-dihydropterin <=> Dihydropteroate. 6-(Hydroxymethyl)-7,8-dihydropterin + 4-Aminobenzoate <=> Dihydropteroate + H2O (R03066, EC 2.5.1.15). Catalysed by dihydropteroate synthase: BUW96_13695.
(10) From the product of step 8: 6-Hydroxymethyl-7,8-dihydropterin diphosphate <=> Dihydropteroate. 6-Hydroxymethyl-7,8-dihydropterin diphosphate + 4-Aminobenzoate <=> Diphosphate + Dihydropteroate (R03067, EC 2.5.1.15). Catalysed by dihydropteroate synthase: BUW96_13695.
(11) Dihydropteroate <=> Dihydrofolate. ATP + Dihydropteroate + L-Glutamate <=> ADP + Orthophosphate + Dihydrofolate (R02237, EC 6.3.2.12, 6.3.2.17). Catalysed by dihydrofolate synthase / folylpolyglutamate synthase: BUW96_04030.
(12) Dihydrofolate <=> Tetrahydrofolate. Tetrahydrofolate + NAD+ <=> Dihydrofolate + NADH + H+ (R00936, EC 1.5.1.3). Catalysed by dihydrofolate reductase: BUW96_16815. Alternatively: Tetrahydrofolate + NADP+ <=> Dihydrofolate + NADPH + H+ (R00939, EC 1.5.1.3). Catalysed by dihydrofolate reductase: BUW96_16815.

Reaction sequence 56 (genes listed for only part of it)
(1) CO2 + D-Ribulose 1,5-bisphosphate <=> 3-Phospho-D-glycerate. Reaction R00024. No gene is listed for this step.
(2) 3-Phospho-D-glycerate <=> 3-Phospho-D-glyceroyl phosphate. Reaction R01512 (BUW96_14365), as in step 5 of reaction sequence 29.
(3) 3-Phospho-D-glyceroyl phosphate <=> D-Glyceraldehyde 3-phosphate. Reaction R01061 (BUW96_14370), as in step 4 of reaction sequence 29.
(4) D-Glyceraldehyde 3-phosphate <=> Glycerone phosphate. Reaction R01015. No gene is listed for this step.
(5) D-Glyceraldehyde 3-phosphate + Glycerone phosphate <=> D-Fructose 1,6-bisphosphate. D-Fructose 1,6-bisphosphate <=> Glycerone phosphate + D-Glyceraldehyde 3-phosphate (R01068, EC 4.1.2.13). Catalysed by fructose-bisphosphate aldolase, class II: BUW96_14120.
(6) D-Fructose 1,6-bisphosphate <=> D-Fructose 6-phosphate. D-Fructose 1,6-bisphosphate + H2O <=> D-Fructose 6-phosphate + Orthophosphate (R00762, EC 3.1.3.11). Catalysed by fructose-1,6-bisphosphatase I: BUW96_00225.
(7) D-Fructose 6-phosphate + D-Glyceraldehyde 3-phosphate <=> D-Erythrose 4-phosphate + D-Xylulose 5-phosphate. Reaction R01067 (BUW96_13275, BUW96_13280, BUW96_14375), as in step 1 of reaction sequence 26.
(8) D-Erythrose 4-phosphate + Glycerone phosphate <=> Sedoheptulose 1,7-bisphosphate. Sedoheptulose 1,7-bisphosphate <=> Glycerone phosphate + D-Erythrose 4-phosphate (R01829, EC 4.1.2.13). Catalysed by fructose-bisphosphate aldolase, class II: BUW96_14120.
(9) From the product of step 7: D-Erythrose 4-phosphate + D-Fructose 6-phosphate <=> Sedoheptulose 7-phosphate + D-Glyceraldehyde 3-phosphate. Reaction R08575 (BUW96_13775, BUW96_12740), as in step 2 of reaction sequence 26.
(10) From the product of step 8: Sedoheptulose 1,7-bisphosphate <=> Sedoheptulose 7-phosphate. Reaction R01845. No gene is listed for this step.
(11) Sedoheptulose 7-phosphate + D-Glyceraldehyde 3-phosphate <=> D-Ribose 5-phosphate + D-Xylulose 5-phosphate. Reaction R01641 (BUW96_13275, BUW96_13280, BUW96_14375), as in step 3 of reaction sequence 26.
(12) D-Ribose 5-phosphate <=> D-Ribulose 5-phosphate. Reaction R01056 (BUW96_00710), as in step 5 of reaction sequence 26.
(13) From the product of step 11: D-Xylulose 5-phosphate <=> D-Ribulose 5-phosphate. Reaction R01529 (BUW96_27485), as in step 4 of reaction sequence 26.
(14) D-Ribulose 5-phosphate <=> D-Ribulose 1,5-bisphosphate. Reaction R01523. No gene is listed for this step.

Reaction sequence 57
(1) L-Leucine <=> 4-Methyl-2-oxopentanoate. L-Leucine + 2-Oxoglutarate <=> 4-Methyl-2-oxopentanoate + L-Glutamate (R01090, EC 2.6.1.42). Catalysed by branched-chain amino acid aminotransferase: BUW96_18870, BUW96_20680.

The pathway described above: Metabolic pathways - Achromobacter insolitus
KEGG pathway ais01100
